Path2Models BMID000000140841: Vitamin B6 metabolism
Organism: Macrococcus caseolyticus (strain JCSC5402)
8 reactions and 4 genes.
The model assigns no subsystems; reactions are grouped by the KEGG pathway of their KEGG reaction, so a group may be only a fragment of its pathway. Arrows are two-way because the pipeline did not curate directions.

reaction | equation | compartment | EC | gene rule | PMID
ATP:pyridoxal 5'-phosphotransferase | H(+) + pyridoxamine 5'-phosphate(1-) + ADP ⇌ ATP + pyridoxaminium(1+) | intracellular | 2.7.1.35 | MCCL_1844 | -
pyridoxamine-5'-phosphate phosphohydrolase | H2O + pyridoxamine 5'-phosphate(1-) ⇌ pyridoxaminium(1+) + phosphate | intracellular | 3.1.3.74 | MCCL_1844 | -
ATP:pyridoxine 5'-phosphotransferase | H(+) + pyridoxine 5'-phosphate(2-) + ADP ⇌ ATP + pyridoxine | intracellular | 2.7.1.-, 2.7.1.35 | MCCL_1844 | -
pyridoxine-5'-phosphate phosphohydrolase | H2O + pyridoxine 5'-phosphate(2-) ⇌ pyridoxine + phosphate | intracellular | 3.1.3.74 | MCCL_1844 | -
O-Phospho-4-hydroxy-L-threonine phospho-lyase (adding water) | H2O + 4-(phosphonooxy)-L-threonine ⇌ 4-hydroxy-L-threonine + phosphate | intracellular | 4.2.3.1 | MCCL_0986 | -
Pyridoxal 5-phosphate synthase | H(+) + pyridoxal 5'-phosphate + 3 H2O + L-glutamate + phosphate ⇌ D-ribulose 5-phosphate(2-) + L-glutamine zwitterion + D-glyceraldehyde 3-phosphate | intracellular | 4.3.3.6 | MCCL_1892 or MCCL_1893 | -
ATP:pyridoxal 5'-phosphotransferase | H(+) + pyridoxal 5'-phosphate + ADP ⇌ ATP + pyridoxal | intracellular | 2.7.1.35 | MCCL_1844 | -
pyridoxal-5'-phosphate phosphohydrolase | pyridoxal + phosphate ⇌ pyridoxal 5'-phosphate + H2O | intracellular | 3.1.3.74 | MCCL_1844 | -

Genes: MCCL_1892, MCCL_1893, MCCL_1844, MCCL_0986